Path2Models BMID000000142242: Vitamin B6 metabolism
Organism: Streptococcus pneumoniae serotype 1 (strain INV104)
8 reactions and 4 genes.
The model assigns no subsystems; reactions are grouped by the KEGG pathway of their KEGG reaction, so a group may be only a fragment of its pathway. Arrows are two-way because the pipeline did not curate directions.

reaction | equation | compartment | EC | gene rule | PMID
MNXR4534_i: ATP:pyridoxal 5'-phosphotransferase | H(+) + pyridoxamine 5'-phosphate(1-) + ADP <-> ATP + pyridoxaminium(1+) | intracellular | 2.7.1.35 | INV104_13650 | -
MNXR3064_i: pyridoxamine-5'-phosphate phosphohydrolase | H2O + pyridoxamine 5'-phosphate(1-) <-> pyridoxaminium(1+) + phosphate | intracellular | 3.1.3.74 | INV104_13650 | -
MNXR4539_i: ATP:pyridoxine 5'-phosphotransferase | H(+) + pyridoxine 5'-phosphate(2-) + ADP <-> ATP + pyridoxine | intracellular | 2.7.1.-, 2.7.1.35 | INV104_13650 | -
MNXR4141_i: pyridoxine-5'-phosphate phosphohydrolase | H2O + pyridoxine 5'-phosphate(2-) <-> pyridoxine + phosphate | intracellular | 3.1.3.74 | INV104_13650 | -
MNXR239_i: O-Phospho-4-hydroxy-L-threonine phospho-lyase (adding water) | H2O + 4-(phosphonooxy)-L-threonine <-> 4-hydroxy-L-threonine + phosphate | intracellular | 4.2.3.1 | INV104_17820 | -
MNXR60414_i: Pyridoxal 5-phosphate synthase | H(+) + pyridoxal 5'-phosphate + 3 H2O + L-glutamate + phosphate <-> D-ribulose 5-phosphate(2-) + L-glutamine zwitterion + D-glyceraldehyde 3-phosphate | intracellular | 4.3.3.6 | INV104_12490 or INV104_12500 | -
MNXR4538_i: ATP:pyridoxal 5'-phosphotransferase | H(+) + pyridoxal 5'-phosphate + ADP <-> ATP + pyridoxal | intracellular | 2.7.1.35 | INV104_13650 | -
MNXR4543_i: pyridoxal-5'-phosphate phosphohydrolase | pyridoxal + phosphate <-> pyridoxal 5'-phosphate + H2O | intracellular | 3.1.3.74 | INV104_13650 | -